A KEGG organism pathway
Organism: Enterobacteriaceae bacterium ENNIH2 (Prokaryotes > Bacteria > Enterobacteria > unclassified Enterobacteriaceae)
Genes are placed on KEGG's reference pathway by orthology. The organism may not use every step.
Only part of this genome's gene assignments is listed here.

Reaction sequence 1
(1) ADP => dADP. dADP + Thioredoxin disulfide + H2O <=> Thioredoxin + ADP (R02017, EC 1.17.4.1). Catalysed by ribonucleoside-diphosphate reductase alpha chain: C2U52_14895, C2U52_17655; ribonucleoside-diphosphate reductase beta chain: nrdF (C2U52_14890), C2U52_17650.
(2) dADP <=> dATP. ATP + dADP <=> ADP + dATP (R01137, EC 2.7.4.6). Catalysed by nucleoside-diphosphate kinase: C2U52_15915.
(3) New starting compound: GDP => dGDP. dGDP + Thioredoxin disulfide + H2O <=> GDP + Thioredoxin (R02019, EC 1.17.4.1). Catalysed by ribonucleoside-diphosphate reductase alpha chain: C2U52_14895, C2U52_17655; ribonucleoside-diphosphate reductase beta chain: nrdF, C2U52_17650.
(4) dGDP <=> dGTP. ATP + dGDP <=> ADP + dGTP (R01857, EC 2.7.4.6). Catalysed by nucleoside-diphosphate kinase: C2U52_15915.
(5) New starting compound: CDP => dCDP. dCDP + Thioredoxin disulfide + H2O <=> Thioredoxin + CDP (R02024, EC 1.17.4.1). Catalysed by ribonucleoside-diphosphate reductase alpha chain: C2U52_14895, C2U52_17655; ribonucleoside-diphosphate reductase beta chain: nrdF, C2U52_17650.
(6) dCDP <=> dCTP. ATP + dCDP <=> ADP + dCTP (R02326, EC 2.7.4.6). Catalysed by nucleoside-diphosphate kinase: C2U52_15915.
(7) New starting compound: UDP <=> dUDP. dUDP + Thioredoxin disulfide + H2O <=> Thioredoxin + UDP (R02018, EC 1.17.4.1). Catalysed by ribonucleoside-diphosphate reductase alpha chain: C2U52_14895, C2U52_17655; ribonucleoside-diphosphate reductase beta chain: nrdF, C2U52_17650.
(8) dUDP <=> dUTP. ATP + dUDP <=> ADP + dUTP (R02331, EC 2.7.4.6). Catalysed by nucleoside-diphosphate kinase: C2U52_15915.

Reaction sequence 2
(1) UDP <=> dUDP. Reaction R02018 (C2U52_14895, C2U52_17655, nrdF, C2U52_17650), as in step 7 of reaction sequence 1.
(2) dUDP <=> dUTP. Reaction R02331 (C2U52_15915), as in step 8 of reaction sequence 1.
(3) dUTP => dUMP. dUTP + H2O <=> dUMP + Diphosphate (R02100, EC 3.6.1.23). Catalysed by dUTP diphosphatase: C2U52_08840.
(4) dUMP => dTMP. dUMP + 5,10-Methylenetetrahydrofolate <=> Dihydrofolate + dTMP (R02101, EC 2.1.1.45). Catalysed by thymidylate synthase: C2U52_14120.
(5) dTMP => dTDP. ATP + dTMP <=> ADP + dTDP (R02094, EC 2.7.4.9). Catalysed by dTMP kinase: C2U52_19980.
(6) dTDP <=> dTTP. ATP + dTDP <=> ADP + dTTP (R02093, EC 2.7.4.6). Catalysed by nucleoside-diphosphate kinase: C2U52_15915.

Reaction sequence 3
(1) IMP => Xanthosine 5'-phosphate. IMP + NAD+ + H2O <=> Xanthosine 5'-phosphate + NADH + H+ (R01130, EC 1.1.1.205). Catalysed by IMP dehydrogenase: C2U52_15980.
(2) Xanthosine 5'-phosphate => GMP. ATP + Xanthosine 5'-phosphate + Ammonia <=> AMP + Diphosphate + GMP (R01230, EC 6.3.5.2). Catalysed by GMP synthase (glutamine-hydrolysing): C2U52_09560, guaA (C2U52_15985), C2U52_21825. Alternatively: ATP + Xanthosine 5'-phosphate + L-Glutamine + H2O <=> AMP + Diphosphate + GMP + L-Glutamate (R01231, EC 6.3.5.2). Catalysed by GMP synthase (glutamine-hydrolysing): C2U52_09560, guaA, C2U52_21825.
(3) GMP <=> GDP. ATP + GMP <=> ADP + GDP (R00332, EC 2.7.4.8). Catalysed by guanylate kinase: C2U52_08800.
(4) GDP <=> GTP. ATP + GDP <=> ADP + GTP (R00330, EC 2.7.4.6). Catalysed by nucleoside-diphosphate kinase: C2U52_15915.

Reaction sequence 4
(1) UMP <=> UDP. ATP + UMP <=> ADP + UDP (R00158, EC 2.7.4.22). Catalysed by uridylate kinase: C2U52_02550.
(2) UDP <=> UTP. ATP + UDP <=> ADP + UTP (R00156, EC 2.7.4.6). Catalysed by nucleoside-diphosphate kinase: C2U52_15915.
(3) UTP => CTP. ATP + UTP + Ammonia <=> ADP + Orthophosphate + CTP (R00571, EC 6.3.4.2). Catalysed by CTP synthase: pyrG (C2U52_14325). Alternatively: ATP + UTP + L-Glutamine + H2O <=> ADP + Orthophosphate + CTP + L-Glutamate (R00573, EC 6.3.4.2). Catalysed by CTP synthase: pyrG.
(4) CTP <=> CDP. ATP + CDP <=> ADP + CTP (R00570, EC 2.7.4.6). Catalysed by nucleoside-diphosphate kinase: C2U52_15915.

Reaction sequence 5
(1) IMP => N6-(1,2-Dicarboxyethyl)-AMP. GTP + IMP + L-Aspartate <=> GDP + Orthophosphate + N6-(1,2-Dicarboxyethyl)-AMP (R01135, EC 6.3.4.4). Catalysed by adenylosuccinate synthase: purA (C2U52_04920).
(2) N6-(1,2-Dicarboxyethyl)-AMP => AMP. N6-(1,2-Dicarboxyethyl)-AMP <=> Fumarate + AMP (R01083, EC 4.3.2.2). Catalysed by adenylosuccinate lyase: C2U52_20145.
(3) AMP <=> ADP. ATP + AMP <=> 2 ADP (R00127, EC 2.7.4.3). Catalysed by adenylate kinase: C2U52_30400.
(4) ADP <=> ATP. ATP + NDP <=> ADP + Nucleoside triphosphate (R00331, EC 2.7.4.6). Catalysed by nucleoside-diphosphate kinase: C2U52_15915.

Reaction sequence 6 (genes listed for only part of it)
(1) AMP => IMP. Reaction R00181.
(2) IMP => Inosine. IMP + H2O <=> Inosine + Orthophosphate (R01126, EC 3.1.3.5). Catalysed by 5'-nucleotidase: C2U52_05245; 5'-nucleotidase: C2U52_28815; 5'/3'-nucleotidase: C2U52_14430, C2U52_24465; 5'-nucleotidase / UDP-sugar diphosphatase: ushA (C2U52_30370).
(3) From the substrate of step 1: AMP => Adenosine. AMP + H2O <=> Adenosine + Orthophosphate (R00183, EC 3.1.3.5). Catalysed by 5'-nucleotidase: C2U52_05245; 5'-nucleotidase: C2U52_28815; 5'/3'-nucleotidase: C2U52_14430, C2U52_24465; 5'-nucleotidase / UDP-sugar diphosphatase: ushA.
(4) Adenosine => Inosine. Adenosine + H2O <=> Inosine + Ammonia (R01560, EC 3.5.4.4). Catalysed by adenosine deaminase: C2U52_21275; purine-nucleoside/S-methyl-5'-thioadenosine phosphorylase / adenosine deaminase: C2U52_15140.
(5) Inosine <=> Hypoxanthine. Inosine + Orthophosphate <=> Hypoxanthine + alpha-D-Ribose 1-phosphate (R01863, EC 2.4.2.1). Catalysed by purine-nucleoside phosphorylase: deoD (C2U52_03550); purine-nucleoside/S-methyl-5'-thioadenosine phosphorylase / adenosine deaminase: C2U52_15140; purine/pyrimidine-nucleoside phosphorylase: C2U52_30940.
(6) Hypoxanthine => Xanthine. Reaction R01768 or R01769.
(7) Xanthine => Urate. Reaction R02103 or R02107.

Reaction sequence 7 (genes listed for only part of it)
(1) GMP => Guanosine. GMP + H2O <=> Guanosine + Orthophosphate (R01227, EC 3.1.3.5). Catalysed by 5'-nucleotidase: C2U52_05245; 5'-nucleotidase: C2U52_28815; 5'/3'-nucleotidase: C2U52_14430, C2U52_24465; 5'-nucleotidase / UDP-sugar diphosphatase: ushA.
(2) Guanosine <=> Guanine. Guanosine + Orthophosphate <=> Guanine + alpha-D-Ribose 1-phosphate (R02147, EC 2.4.2.1). Catalysed by purine-nucleoside phosphorylase: deoD; purine-nucleoside/S-methyl-5'-thioadenosine phosphorylase / adenosine deaminase: C2U52_15140; purine/pyrimidine-nucleoside phosphorylase: C2U52_30940.
(3) Guanine => Xanthine. Guanine + H2O <=> Xanthine + Ammonia (R01676, EC 3.5.4.3). Catalysed by guanine deaminase: guaD (C2U52_21470).
(4) Xanthine => Urate. Reaction R02103 or R02107.

Further reactions
  AMP => Adenine. AMP + H2O <=> Adenine + D-Ribose 5-phosphate (R00182, EC 3.2.2.4). Catalysed by AMP nucleosidase: C2U52_19165; pyrimidine/purine-5'-nucleotide nucleosidase: C2U52_14250.
  Adenine <=> AMP. AMP + Diphosphate <=> Adenine + 5-Phospho-alpha-D-ribose 1-diphosphate (R00190, EC 2.4.2.7). Catalysed by adenine phosphoribosyltransferase: C2U52_30430.
  Hypoxanthine => IMP. IMP + Diphosphate <=> Hypoxanthine + 5-Phospho-alpha-D-ribose 1-diphosphate (R01132, EC 2.4.2.8). Catalysed by hypoxanthine phosphoribosyltransferase: C2U52_02735.
  GMP => IMP. IMP + Ammonia + NADP+ <=> GMP + NADPH + H+ (R01134, EC 1.7.1.7). Catalysed by GMP reductase: C2U52_02855.
  dGTP => Deoxyguanosine. dGTP + H2O <=> Deoxyguanosine + Triphosphate (R01856, EC 3.1.5.1). Catalysed by dGTPase: C2U52_02600.
  dGMP => Deoxyguanosine. dGMP + H2O <=> Deoxyguanosine + Orthophosphate (R01968, EC 3.1.3.5, 3.1.3.89). Catalysed by 5'-nucleotidase: C2U52_05245; 5'-nucleotidase: C2U52_28815; 5'/3'-nucleotidase: C2U52_14430, C2U52_24465; 5'-nucleotidase: C2U52_06300; 5'-deoxynucleotidase: C2U52_17455; 5'-nucleotidase / UDP-sugar diphosphatase: ushA.
  Deoxyguanosine <=> Guanine. Deoxyguanosine + Orthophosphate <=> Guanine + 2-Deoxy-D-ribose 1-phosphate (R01969, EC 2.4.2.1). Catalysed by purine-nucleoside phosphorylase: deoD.
  Guanine => GMP. GMP + Diphosphate <=> Guanine + 5-Phospho-alpha-D-ribose 1-diphosphate (R01229, EC 2.4.2.22, 2.4.2.8). Catalysed by hypoxanthine phosphoribosyltransferase: C2U52_02735; xanthine phosphoribosyltransferase: C2U52_02055.
  dGMP <=> dGDP. ATP + dGMP <=> ADP + dGDP (R02090, EC 2.7.4.8). Catalysed by guanylate kinase: C2U52_08800.
  CMP => Cytosine. CMP + H2O <=> Cytosine + D-Ribose 5-phosphate (R00510, EC 3.2.2.10). Catalysed by pyrimidine/purine-5'-nucleotide nucleosidase: C2U52_14250.
  Cytosine => Uracil. Cytosine + H2O <=> Uracil + Ammonia (R00974, EC 3.5.4.1). Catalysed by cytosine/creatinine deaminase: C2U52_10340, C2U52_21845.
  Uracil => UMP. UMP + Diphosphate <=> Uracil + 5-Phospho-alpha-D-ribose 1-diphosphate (R00966, EC 2.4.2.9). Catalysed by uracil phosphoribosyltransferase: C2U52_16050.
  UMP => Uridine. UMP + H2O <=> Uridine + Orthophosphate (R00963, EC 3.1.3.5). Catalysed by 5'-nucleotidase: C2U52_05245; 5'-nucleotidase: C2U52_28815; 5'/3'-nucleotidase: C2U52_14430, C2U52_24465; 5'-nucleotidase / UDP-sugar diphosphatase: ushA.
  Uridine => UMP. ATP + Uridine <=> ADP + UMP (R00964, EC 2.7.1.48). Catalysed by uridine kinase: C2U52_18285.
  UMP => Uracil. UMP + H2O <=> Uracil + D-Ribose 5-phosphate (R12955, EC 3.2.2.10). Catalysed by pyrimidine/purine-5'-nucleotide nucleosidase: C2U52_14250.
  Uridine => UMP. GTP + Uridine <=> GDP + UMP (R00968, EC 2.7.1.48). Catalysed by uridine kinase: C2U52_18285.
  Uridine <=> Uracil. Uridine + Orthophosphate <=> Uracil + alpha-D-Ribose 1-phosphate (R01876, EC 2.4.2.2, 2.4.2.3). Catalysed by uridine phosphorylase: C2U52_06960; purine/pyrimidine-nucleoside phosphorylase: C2U52_30940.
  CMP => Cytidine. CMP + H2O <=> Cytidine + Orthophosphate (R00511, EC 3.1.3.5). Catalysed by 5'-nucleotidase: C2U52_05245; 5'-nucleotidase: C2U52_28815; 5'/3'-nucleotidase: C2U52_14430, C2U52_24465; 5'-nucleotidase / UDP-sugar diphosphatase: ushA.
  Cytidine => CMP. ATP + Cytidine <=> ADP + CMP (R00513, EC 2.7.1.48). Catalysed by uridine kinase: C2U52_18285.
  CMP <=> CDP. ATP + CMP <=> ADP + CDP (R00512, EC 2.7.4.25). Catalysed by CMP/dCMP kinase: C2U52_27535.
  Cytidine => CMP. GTP + Cytidine <=> GDP + CMP (R00517, EC 2.7.1.48). Catalysed by uridine kinase: C2U52_18285.
  Cytidine => Uridine. Cytidine + H2O <=> Uridine + Ammonia (R01878, EC 3.5.4.5). Catalysed by cytidine deaminase: C2U52_18020.
  Cytidine <=> Cytosine. Cytidine + Orthophosphate <=> Cytosine + alpha-D-Ribose 1-phosphate (R02296, EC 2.4.2.2). Catalysed by purine/pyrimidine-nucleoside phosphorylase: C2U52_30940.
  dCTP => dCMP. dCTP + H2O <=> dCMP + Diphosphate (R01668, EC 3.6.1.65). Catalysed by (d)CTP diphosphatase: C2U52_20590.
  dUMP => dUDP. ATP + dUMP <=> ADP + dUDP (R02098, EC 2.7.4.9). Catalysed by dTMP kinase: C2U52_19980.
  dUMP => Deoxyuridine. dUMP + H2O <=> Deoxyuridine + Orthophosphate (R02102, EC 3.1.3.5, 3.1.3.89). Catalysed by 5'-nucleotidase: C2U52_05245; 5'-nucleotidase: C2U52_28815; 5'/3'-nucleotidase: C2U52_14430, C2U52_24465; 5'-nucleotidase: C2U52_06300; 5'-deoxynucleotidase: C2U52_17455; 5'-nucleotidase / UDP-sugar diphosphatase: ushA.
  Deoxyuridine => dUMP. ATP + Deoxyuridine <=> ADP + dUMP (R02099, EC 2.7.1.21). Catalysed by thymidine kinase: C2U52_24170.
  dCMP => Deoxycytidine. dCMP + H2O <=> Deoxycytidine + Orthophosphate (R01664, EC 3.1.3.5, 3.1.3.89). Catalysed by 5'-nucleotidase: C2U52_05245; 5'-nucleotidase: C2U52_28815; 5'/3'-nucleotidase: C2U52_14430, C2U52_24465; 5'-nucleotidase: C2U52_06300; 5'-deoxynucleotidase: C2U52_17455; 5'-nucleotidase / UDP-sugar diphosphatase: ushA.
  dCMP <=> dCDP. ATP + dCMP <=> ADP + dCDP (R01665, EC 2.7.4.25). Catalysed by CMP/dCMP kinase: C2U52_27535.
  Deoxycytidine => Deoxyuridine. Deoxycytidine + H2O <=> Deoxyuridine + Ammonia (R02485, EC 3.5.4.5). Catalysed by cytidine deaminase: C2U52_18020.
  dCTP => dUTP. dCTP + H2O <=> dUTP + Ammonia (R02325, EC 3.5.4.13). Catalysed by dCTP deaminase: C2U52_18290.
  dTMP => Thymidine. dTMP + H2O <=> Thymidine + Orthophosphate (R01569, EC 3.1.3.5, 3.1.3.89). Catalysed by 5'-nucleotidase: C2U52_05245; 5'-nucleotidase: C2U52_28815; 5'/3'-nucleotidase: C2U52_14430, C2U52_24465; 5'-nucleotidase: C2U52_06300; 5'-deoxynucleotidase: C2U52_17455; 5'-nucleotidase / UDP-sugar diphosphatase: ushA.
  Thymidine => dTMP. ATP + Thymidine <=> ADP + dTMP (R01567, EC 2.7.1.21). Catalysed by thymidine kinase: C2U52_24170.
  dTMP => Thymine. dTMP + H2O <=> Thymine + 2-Deoxy-D-ribose 1-phosphate (R12956, EC 3.2.2.10). Catalysed by pyrimidine/purine-5'-nucleotide nucleosidase: C2U52_14250.
  Thymidine <=> Thymine. Thymidine + Orthophosphate <=> Thymine + 2-Deoxy-D-ribose 1-phosphate (R01570, EC 2.4.2.2, 2.4.2.4). Catalysed by thymidine phosphorylase: deoA (C2U52_03560); purine/pyrimidine-nucleoside phosphorylase: C2U52_30940.
  dTTP => dTMP. dTTP + H2O <=> dTMP + Diphosphate (R11323, EC 3.6.1.9). Catalysed by nucleoside triphosphate diphosphatase: C2U52_14320.
  Inosine <=> IMP. ATP + Inosine <=> ADP + IMP (R01131, EC 2.7.1.73). Catalysed by inosine kinase: C2U52_30385.
  Adenosine <=> Adenine. Adenosine + Orthophosphate <=> Adenine + alpha-D-Ribose 1-phosphate (R01561, EC 2.4.2.1). Catalysed by purine-nucleoside phosphorylase: deoD; purine-nucleoside/S-methyl-5'-thioadenosine phosphorylase / adenosine deaminase: C2U52_15140; purine/pyrimidine-nucleoside phosphorylase: C2U52_30940.
  Xanthine => Xanthosine 5'-phosphate. Xanthosine 5'-phosphate + Diphosphate <=> Xanthine + 5-Phospho-alpha-D-ribose 1-diphosphate (R02142, EC 2.4.2.22, 2.4.2.8). Catalysed by hypoxanthine phosphoribosyltransferase: C2U52_02735; xanthine phosphoribosyltransferase: C2U52_02055.
  Xanthosine 5'-phosphate => Xanthosine. Xanthosine 5'-phosphate + H2O <=> Xanthosine + Orthophosphate (R02719, EC 3.1.3.5). Catalysed by 5'-nucleotidase: C2U52_05245; 5'-nucleotidase: C2U52_28815; 5'/3'-nucleotidase: C2U52_14430, C2U52_24465; 5'-nucleotidase / UDP-sugar diphosphatase: ushA.
  Xanthosine <=> Xanthine. Xanthosine + Orthophosphate <=> Xanthine + alpha-D-Ribose 1-phosphate (R02297, EC 2.4.2.1). Catalysed by purine-nucleoside phosphorylase: deoD; purine/pyrimidine-nucleoside phosphorylase: C2U52_30940.
  ATP => AMP. ATP + H2O <=> AMP + Diphosphate (R00087, EC 3.6.1.9). Catalysed by nucleoside triphosphate diphosphatase: C2U52_14320.
  ATP => dATP. ATP + Formate <=> dATP + CO2 + H2O (R11634, EC 1.1.98.6). Catalysed by ribonucleoside-triphosphate reductase (formate): C2U52_04470.
  GTP => GMP. GTP + H2O <=> GMP + Diphosphate (R00426, EC 3.6.1.9). Catalysed by nucleoside triphosphate diphosphatase: C2U52_14320.
  GTP => dGTP. GTP + Formate <=> dGTP + CO2 + H2O (R11633, EC 1.1.98.6). Catalysed by ribonucleoside-triphosphate reductase (formate): C2U52_04470.
  UTP => UMP. UTP + H2O <=> UMP + Diphosphate (R00662, EC 3.6.1.9, 3.6.1.-). Catalysed by nucleoside triphosphate diphosphatase: C2U52_14320; UTP pyrophosphatase: C2U52_11765.
  UTP => dUTP. UTP + Formate <=> dUTP + CO2 + H2O (R11635, EC 1.1.98.6). Catalysed by ribonucleoside-triphosphate reductase (formate): C2U52_04470.
  CTP => CMP. CTP + H2O <=> CMP + Diphosphate (R00515, EC 3.6.1.65, 3.6.1.9). Catalysed by nucleoside triphosphate diphosphatase: C2U52_14320; (d)CTP diphosphatase: C2U52_20590.
  CTP => dCTP. CTP + Formate <=> dCTP + CO2 + H2O (R11636, EC 1.1.98.6). Catalysed by ribonucleoside-triphosphate reductase (formate): C2U52_04470.
  Guanosine <=> GMP. ATP + Guanosine <=> ADP + GMP (R01228, EC 2.7.1.73). Catalysed by inosine kinase: C2U52_30385.
  XTP => Xanthosine 5'-phosphate. XTP + H2O <=> Xanthosine 5'-phosphate + Diphosphate (R02720, EC 3.6.1.66). Catalysed by XTP/dITP diphosphohydrolase: C2U52_13475.
  dIDP <=> dITP. ATP + dIDP <=> ADP + dITP (R03530, EC 2.7.4.6). Catalysed by nucleoside-diphosphate kinase: C2U52_15915.
  dITP => 2'-Deoxyinosine 5'-phosphate. dITP + H2O <=> 2'-Deoxyinosine 5'-phosphate + Diphosphate (R03531, EC 3.6.1.66). Catalysed by XTP/dITP diphosphohydrolase: C2U52_13475.
  2'-Deoxyinosine 5'-phosphate => Deoxyinosine. 2'-Deoxyinosine 5'-phosphate + H2O <=> Deoxyinosine + Orthophosphate (R12958, EC 3.1.3.5, 3.1.3.89). Catalysed by 5'-nucleotidase: C2U52_05245; 5'-nucleotidase: C2U52_28815; 5'/3'-nucleotidase: C2U52_14430, C2U52_24465; 5'-nucleotidase: C2U52_06300; 5'-deoxynucleotidase: C2U52_17455; 5'-nucleotidase / UDP-sugar diphosphatase: ushA.
  Deoxyinosine <=> Hypoxanthine. Deoxyinosine + Orthophosphate <=> Hypoxanthine + 2-Deoxy-D-ribose 1-phosphate (R02748, EC 2.4.2.1). Catalysed by purine-nucleoside phosphorylase: deoD.
  XTP => XDP. XTP + H2O <=> XDP + Orthophosphate (R12589, EC 3.6.1.73). Catalysed by inosine/xanthosine triphosphatase: yjjX (C2U52_03500).
  ITP => IDP. ITP + H2O <=> IDP + Orthophosphate (R00719, EC 3.6.1.73). Catalysed by inosine/xanthosine triphosphatase: yjjX.
  IDP <=> ITP. ATP + IDP <=> ADP + ITP (R00722, EC 2.7.4.6). Catalysed by nucleoside-diphosphate kinase: C2U52_15915.
  dAMP <=> dADP. ATP + dAMP <=> ADP + dADP (R01547, EC 2.7.4.3). Catalysed by adenylate kinase: C2U52_30400.
  dAMP => Deoxyadenosine. dAMP + H2O <=> Deoxyadenosine + Orthophosphate (R02088, EC 3.1.3.5, 3.1.3.89). Catalysed by 5'-nucleotidase: C2U52_05245; 5'-nucleotidase: C2U52_28815; 5'/3'-nucleotidase: C2U52_14430, C2U52_24465; 5'-nucleotidase: C2U52_06300; 5'-deoxynucleotidase: C2U52_17455; 5'-nucleotidase / UDP-sugar diphosphatase: ushA.
  Deoxyadenosine => Deoxyinosine. Deoxyadenosine + H2O <=> Deoxyinosine + Ammonia (R02556, EC 3.5.4.4). Catalysed by adenosine deaminase: C2U52_21275.
  Deoxyadenosine <=> Adenine. Deoxyadenosine + Orthophosphate <=> Adenine + 2-Deoxy-D-ribose 1-phosphate (R02557, EC 2.4.2.1). Catalysed by purine-nucleoside phosphorylase: deoD.

Name of this pathway: Nucleotide metabolism - Enterobacteriaceae bacterium ENNIH2
KEGG pathway ebc01232
Class: Pathway map

Modules complete in this genome
  Adenine ribonucleotide biosynthesis, IMP => ADP,ATP (M00049)
  Guanine ribonucleotide biosynthesis, IMP => GDP,GTP (M00050)
  Pyrimidine ribonucleotide biosynthesis, UMP => UDP/UTP,CDP/CTP (M00052)
  Deoxyribonucleotide biosynthesis, ADP/GDP/CDP/UDP => dATP/dGTP/dCTP/dUTP (M00053)
  Pyrimidine deoxyribonucleotide biosynthesis, UDP => dTTP (M00938)
